Pathway: Microbial metabolism in diverse environments - Brevibacterium aurantiacum (part 1 of 2)
KEGG pathway blin01120
Organism: Brevibacterium aurantiacum (Prokaryotes > Bacteria > Actinomycetota > Brevibacterium)
Genes are placed on KEGG's reference pathway by orthology. The organism may not use every step.
Class: Pathway map

Methylcitrate cycle (module M00982, complete in this genome)
1. Oxaloacetate + Propanoyl-CoA <=> 2-Methylcitrate. 2-Methylcitrate + CoA <=> Propanoyl-CoA + Oxaloacetate + H2O (R00931, EC 2.3.3.5). Catalysed by 2-methylcitrate synthase: BLSMQ_1035.
2. 2-Methylcitrate <=> 2-Methyl-trans-aconitate. Reaction R11263. No gene is listed for this step.
3. 2-Methyl-trans-aconitate <=> (Z)-But-2-ene-1,2,3-tricarboxylate (R11264, EC 5.3.3.-). Catalysed by 2-methylaconitate isomerase: BLSMQ_0793, BLSMQ_1414.
* Alternative to steps 2-3: 2-Methylcitrate <=> (Z)-But-2-ene-1,2,3-tricarboxylate. 2-Methylcitrate <=> (Z)-But-2-ene-1,2,3-tricarboxylate + H2O (R04424, EC 4.2.1.79). Catalysed by 2-methylcitrate dehydratase: BLSMQ_1033.
4. (Z)-But-2-ene-1,2,3-tricarboxylate <=> (2S,3R)-3-Hydroxybutane-1,2,3-tricarboxylate. (2S,3R)-3-Hydroxybutane-1,2,3-tricarboxylate <=> (Z)-But-2-ene-1,2,3-tricarboxylate + H2O (R04425, EC 4.2.1.99). Catalysed by aconitate hydratase A / 2-methylisocitrate dehydratase: BLSMQ_0714, BLSMQ_2304.
5. (2S,3R)-3-Hydroxybutane-1,2,3-tricarboxylate <=> Succinate. (2S,3R)-3-Hydroxybutane-1,2,3-tricarboxylate <=> Pyruvate + Succinate (R00409, EC 4.1.3.30). Catalysed by isocitrate/methylisocitrate lyase: BLSMQ_0409; methylisocitrate lyase: BLSMQ_1034.
6. Succinate <=> Fumarate. Quinone + Succinate <=> Hydroquinone + Fumarate (R02164, EC 1.3.5.1). Catalysed by succinate dehydrogenase flavoprotein subunit: BLSMQ_0466, BLSMQ_2851; succinate dehydrogenase iron-sulfur subunit: BLSMQ_2852; succinate dehydrogenase cytochrome b subunit: BLSMQ_2849; succinate dehydrogenase membrane anchor subunit: BLSMQ_2850.
7. Fumarate <=> (S)-Malate. (S)-Malate <=> Fumarate + H2O (R01082, EC 4.2.1.2). Catalysed by fumarate hydratase, class I: BLSMQ_0277; fumarate hydratase, class II: BLSMQ_1551.
8. (S)-Malate <=> Oxaloacetate. (S)-Malate + NAD+ <=> Oxaloacetate + NADH + H+ (R00342, EC 1.1.1.37). Catalysed by malate dehydrogenase: BLSMQ_0526, BLSMQ_3097. Alternatively: (S)-Malate + Quinone <=> Oxaloacetate + Hydroquinone (R00361, EC 1.1.5.4). Catalysed by malate dehydrogenase (quinone): BLSMQ_0841.

Ectoine biosynthesis, aspartate => ectoine (module M00033, complete in this genome)
1. L-Aspartate <=> 4-Phospho-L-aspartate. ATP + L-Aspartate <=> ADP + 4-Phospho-L-aspartate (R00480, EC 2.7.2.4). Catalysed by aspartate kinase: BLSMQ_0918.
2. 4-Phospho-L-aspartate <=> L-Aspartate 4-semialdehyde. L-Aspartate 4-semialdehyde + Orthophosphate + NADP+ <=> 4-Phospho-L-aspartate + NADPH + H+ (R02291, EC 1.2.1.11). Catalysed by aspartate-semialdehyde dehydrogenase: BLSMQ_0919.
3. L-Aspartate 4-semialdehyde <=> L-2,4-Diaminobutanoate. L-Glutamate + L-Aspartate 4-semialdehyde <=> 2-Oxoglutarate + L-2,4-Diaminobutanoate (R06977, EC 2.6.1.76). Catalysed by diaminobutyrate-2-oxoglutarate transaminase: BLSMQ_0436.
4. L-2,4-Diaminobutanoate <=> N(gamma)-Acetyldiaminobutyrate. L-2,4-Diaminobutanoate + Acetyl-CoA <=> N(gamma)-Acetyldiaminobutyrate + CoA (R06978, EC 2.3.1.178). Catalysed by L-2,4-diaminobutyric acid acetyltransferase: BLSMQ_0435.
5. N(gamma)-Acetyldiaminobutyrate <=> Ectoine. N(gamma)-Acetyldiaminobutyrate <=> H2O + Ectoine (R06979, EC 4.2.1.108). Catalysed by L-ectoine synthase: BLSMQ_0437.

Pentose phosphate pathway, non-oxidative phase, fructose-6P => ribose-5P (module M00007, complete in this genome)
1. D-Fructose 6-phosphate + D-Glyceraldehyde 3-phosphate <=> D-Erythrose 4-phosphate + D-Xylulose 5-phosphate (R01067, EC 2.2.1.1). Catalysed by transketolase: BLSMQ_2146.
2. D-Erythrose 4-phosphate + D-Fructose 6-phosphate <=> Sedoheptulose 7-phosphate + D-Glyceraldehyde 3-phosphate. Sedoheptulose 7-phosphate + D-Glyceraldehyde 3-phosphate <=> D-Erythrose 4-phosphate + D-Fructose 6-phosphate (R08575, EC 2.2.1.2). Catalysed by transaldolase: BLSMQ_2147.
3. Sedoheptulose 7-phosphate + D-Glyceraldehyde 3-phosphate <=> D-Ribose 5-phosphate + D-Xylulose 5-phosphate (R01641, EC 2.2.1.1). Catalysed by transketolase: BLSMQ_2146.
4. D-Xylulose 5-phosphate <=> D-Ribulose 5-phosphate. D-Ribulose 5-phosphate <=> D-Xylulose 5-phosphate (R01529, EC 5.1.3.1). Catalysed by ribulose-phosphate 3-epimerase: BLSMQ_2188.
5. D-Ribulose 5-phosphate <=> D-Ribose 5-phosphate. D-Ribose 5-phosphate <=> D-Ribulose 5-phosphate (R01056, EC 5.3.1.6). Catalysed by ribose 5-phosphate isomerase B: BLSMQ_1785.

Pentose phosphate pathway (Pentose phosphate cycle) (module M00004, partly present)
1. beta-D-Glucose 6-phosphate <=> D-Glucono-1,5-lactone 6-phosphate. beta-D-Glucose 6-phosphate + NADP+ <=> D-Glucono-1,5-lactone 6-phosphate + NADPH + H+ (R02736, EC 1.1.1.363, 1.1.1.49). Catalysed by glucose-6-phosphate 1-dehydrogenase: BLSMQ_0141. Alternatively: beta-D-Glucose 6-phosphate + NAD+ <=> D-Glucono-1,5-lactone 6-phosphate + NADH + H+ (R10907, EC 1.1.1.363). Catalysed by glucose-6-phosphate 1-dehydrogenase: BLSMQ_0141.
2. D-Glucono-1,5-lactone 6-phosphate <=> 6-Phospho-D-gluconate. Reaction R02035. No gene is listed for this step.
3. 6-Phospho-D-gluconate <=> D-Ribulose 5-phosphate. 6-Phospho-D-gluconate + NADP+ <=> D-Ribulose 5-phosphate + CO2 + NADPH + H+ (R01528, EC 1.1.1.44). Catalysed by 6-phosphogluconate dehydrogenase: BLSMQ_2931. Alternatively: 6-Phospho-D-gluconate + NAD+ <=> D-Ribulose 5-phosphate + CO2 + NADH + H+ (R10221, EC 1.1.1.343). Catalysed by 6-phosphogluconate dehydrogenase: BLSMQ_2931.
4. D-Ribulose 5-phosphate <=> D-Xylulose 5-phosphate. Reaction R01529 (BLSMQ_2188), as in step 4 of module M00007.
5. From the product of step 3: D-Ribulose 5-phosphate <=> D-Ribose 5-phosphate. Reaction R01056 (BLSMQ_1785), as in step 5 of module M00007.
6. D-Ribose 5-phosphate + D-Xylulose 5-phosphate <=> Sedoheptulose 7-phosphate + D-Glyceraldehyde 3-phosphate. Reaction R01641 (BLSMQ_2146), as in step 3 of module M00007.
7. Sedoheptulose 7-phosphate + D-Glyceraldehyde 3-phosphate <=> D-Erythrose 4-phosphate + D-Fructose 6-phosphate. Reaction R08575 (BLSMQ_2147), as in step 2 of module M00007.
8. D-Erythrose 4-phosphate + D-Xylulose 5-phosphate <=> D-Fructose 6-phosphate + D-Glyceraldehyde 3-phosphate. Reaction R01067 (BLSMQ_2146), as in step 1 of module M00007.
9. D-Fructose 6-phosphate <=> alpha-D-Glucose 6-phosphate. alpha-D-Glucose 6-phosphate <=> D-Fructose 6-phosphate (R13199, EC 5.3.1.9). Catalysed by glucose-6-phosphate isomerase: BLSMQ_2148.
10. alpha-D-Glucose 6-phosphate <=> beta-D-Glucose 6-phosphate (R02739, EC 5.3.1.9). Catalysed by glucose-6-phosphate isomerase: BLSMQ_2148.

Reductive pentose phosphate cycle (Calvin cycle) (module M00165, partly present)
1. CO2 + D-Ribulose 1,5-bisphosphate <=> 3-Phospho-D-glycerate. Reaction R00024. No gene is listed for this step.
2. 3-Phospho-D-glycerate <=> 3-Phospho-D-glyceroyl phosphate. ATP + 3-Phospho-D-glycerate <=> ADP + 3-Phospho-D-glyceroyl phosphate (R01512, EC 2.7.2.3). Catalysed by phosphoglycerate kinase: BLSMQ_2151.
3. 3-Phospho-D-glyceroyl phosphate <=> D-Glyceraldehyde 3-phosphate. D-Glyceraldehyde 3-phosphate + Orthophosphate + NAD+ <=> 3-Phospho-D-glyceroyl phosphate + NADH + H+ (R01061, EC 1.2.1.12). Catalysed by glyceraldehyde 3-phosphate dehydrogenase (phosphorylating): BLSMQ_2152, BLSMQ_2267, BLSMQ_3394.
4. D-Glyceraldehyde 3-phosphate <=> Glycerone phosphate (R01015, EC 5.3.1.1). Catalysed by triosephosphate isomerase (TIM): BLSMQ_2150.
5. D-Glyceraldehyde 3-phosphate + Glycerone phosphate <=> D-Fructose 1,6-bisphosphate. D-Fructose 1,6-bisphosphate <=> Glycerone phosphate + D-Glyceraldehyde 3-phosphate (R01068, EC 4.1.2.13). Catalysed by fructose-bisphosphate aldolase, class II: BLSMQ_3556.
6. D-Fructose 1,6-bisphosphate <=> D-Fructose 6-phosphate. D-Fructose 1,6-bisphosphate + H2O <=> D-Fructose 6-phosphate + Orthophosphate (R00762, EC 3.1.3.11). Catalysed by fructose-1,6-bisphosphatase II: BLSMQ_1553.
7. D-Fructose 6-phosphate + D-Glyceraldehyde 3-phosphate <=> D-Erythrose 4-phosphate + D-Xylulose 5-phosphate. Reaction R01067 (BLSMQ_2146), as in step 1 of module M00007.
8. D-Erythrose 4-phosphate + Glycerone phosphate <=> Sedoheptulose 1,7-bisphosphate. Sedoheptulose 1,7-bisphosphate <=> Glycerone phosphate + D-Erythrose 4-phosphate (R01829, EC 4.1.2.13). Catalysed by fructose-bisphosphate aldolase, class II: BLSMQ_3556.
9. From the product of step 7: D-Erythrose 4-phosphate + D-Fructose 6-phosphate <=> Sedoheptulose 7-phosphate + D-Glyceraldehyde 3-phosphate. Reaction R08575 (BLSMQ_2147), as in step 2 of module M00007.
10. From the product of step 8: Sedoheptulose 1,7-bisphosphate <=> Sedoheptulose 7-phosphate. Reaction R01845. No gene is listed for this step.
11. Sedoheptulose 7-phosphate + D-Glyceraldehyde 3-phosphate <=> D-Ribose 5-phosphate + D-Xylulose 5-phosphate. Reaction R01641 (BLSMQ_2146), as in step 3 of module M00007.
12. D-Ribose 5-phosphate <=> D-Ribulose 5-phosphate. Reaction R01056 (BLSMQ_1785), as in step 5 of module M00007.
13. From the product of step 11: D-Xylulose 5-phosphate <=> D-Ribulose 5-phosphate. Reaction R01529 (BLSMQ_2188), as in step 4 of module M00007.
14. D-Ribulose 5-phosphate <=> D-Ribulose 1,5-bisphosphate. Reaction R01523. No gene is listed for this step.

Reductive citrate cycle (Arnon-Buchanan cycle) (module M00173, partly present)
1. Acetyl-CoA <=> Pyruvate. Reaction R01196 or R10866. No gene is listed for this step.
2. Pyruvate <=> Phosphoenolpyruvate. Reaction R00199 or R00206. No gene is listed for this step.
3. Phosphoenolpyruvate <=> Oxaloacetate. Reaction R00345. No gene is listed for this step.
* Alternative to steps 2-3: Pyruvate <=> Oxaloacetate. ATP + Pyruvate + HCO3- <=> ADP + Orthophosphate + Oxaloacetate (R00344, EC 6.4.1.1). Catalysed by pyruvate carboxylase: BLSMQ_1993.
4. Oxaloacetate <=> (S)-Malate. Reaction R00342 (BLSMQ_0526, BLSMQ_3097), as in step 8 of module M00982.
5. (S)-Malate <=> Fumarate. Reaction R01082 (BLSMQ_0277, BLSMQ_1551), as in step 7 of module M00982.
6. Fumarate <=> Succinate. Reaction R02164 (BLSMQ_0466, BLSMQ_2851, BLSMQ_2852, BLSMQ_2849, BLSMQ_2850), as in step 6 of module M00982.
7. Succinate <=> Succinyl-CoA. ATP + Succinate + CoA <=> ADP + Orthophosphate + Succinyl-CoA (R00405, EC 6.2.1.5). Catalysed by succinyl-CoA synthetase alpha subunit: BLSMQ_2837; succinyl-CoA synthetase beta subunit: BLSMQ_2838.
8. Succinyl-CoA <=> 2-Oxoglutarate. Reaction R01197. No gene is listed for this step.
9. 2-Oxoglutarate <=> Isocitrate. Isocitrate + NADP+ <=> 2-Oxoglutarate + CO2 + NADPH + H+ (R00267, EC 1.1.1.42). Catalysed by isocitrate dehydrogenase: BLSMQ_1654.
10. Isocitrate <=> cis-Aconitate. Isocitrate <=> cis-Aconitate + H2O (R01900, EC 4.2.1.3). Catalysed by aconitate hydratase A / 2-methylisocitrate dehydratase: BLSMQ_0714, BLSMQ_2304.
11. cis-Aconitate <=> Citrate. Citrate <=> cis-Aconitate + H2O (R01325, EC 4.2.1.3). Catalysed by aconitate hydratase A / 2-methylisocitrate dehydratase: BLSMQ_0714, BLSMQ_2304.
12. Citrate <=> (3S)-Citryl-CoA. Reaction R01322. No gene is listed for this step.
13. (3S)-Citryl-CoA <=> Oxaloacetate + Acetyl-CoA. Reaction R00354. No gene is listed for this step.

Phenylacetate degradation, phenylaxetate => acetyl-CoA/succinyl-CoA (module M00878, partly present)
1. Phenylacetic acid <=> Phenylacetyl-CoA. ATP + Phenylacetic acid + CoA <=> AMP + Diphosphate + Phenylacetyl-CoA (R02539, EC 6.2.1.30). Catalysed by phenylacetate-CoA ligase: BLSMQ_0144.
2. Phenylacetyl-CoA <=> 2-(1,2-Epoxy-1,2-dihydrophenyl)acetyl-CoA. Phenylacetyl-CoA + Oxygen + NADPH + H+ <=> 2-(1,2-Epoxy-1,2-dihydrophenyl)acetyl-CoA + H2O + NADP+ (R09838, EC 1.14.13.149). Catalysed by ring-1,2-phenylacetyl-CoA epoxidase subunit PaaA: BLSMQ_0146; ring-1,2-phenylacetyl-CoA epoxidase subunit PaaB: BLSMQ_0147; ring-1,2-phenylacetyl-CoA epoxidase subunit PaaC: BLSMQ_0148; ring-1,2-phenylacetyl-CoA epoxidase subunit PaaD: BLSMQ_0149; ring-1,2-phenylacetyl-CoA epoxidase subunit PaaE: BLSMQ_0150.
3. 2-(1,2-Epoxy-1,2-dihydrophenyl)acetyl-CoA <=> 2-Oxepin-2(3H)-ylideneacetyl-CoA. Reaction R09837. No gene is listed for this step.
4. 2-Oxepin-2(3H)-ylideneacetyl-CoA <=> 3-Oxo-5,6-dehydrosuberyl-CoA semialdehyde. 2-Oxepin-2(3H)-ylideneacetyl-CoA + H2O <=> 3-Oxo-5,6-dehydrosuberyl-CoA semialdehyde (R09836, EC 3.3.2.12). Catalysed by oxepin-CoA hydrolase / 3-oxo-5,6-dehydrosuberyl-CoA semialdehyde dehydrogenase: BLSMQ_0134.
5. 3-Oxo-5,6-dehydrosuberyl-CoA semialdehyde <=> 3-Oxo-5,6-dehydrosuberyl-CoA. 3-Oxo-5,6-dehydrosuberyl-CoA semialdehyde + NADP+ + H2O <=> 3-Oxo-5,6-dehydrosuberyl-CoA + NADPH + H+ (R09820, EC 1.2.1.91). Catalysed by oxepin-CoA hydrolase / 3-oxo-5,6-dehydrosuberyl-CoA semialdehyde dehydrogenase: BLSMQ_0134.
6. 3-Oxo-5,6-dehydrosuberyl-CoA <=> 5-Carboxy-2-pentenoyl-CoA. Reaction R09839. No gene is listed for this step.
7. 5-Carboxy-2-pentenoyl-CoA <=> (3S)-3-Hydroxyadipyl-CoA. 5-Carboxy-2-pentenoyl-CoA + H2O <=> (3S)-3-Hydroxyadipyl-CoA (R06942, EC 4.2.1.17). Catalysed by enoyl-CoA hydratase: BLSMQ_1273; 3-hydroxyacyl-CoA dehydrogenase / enoyl-CoA hydratase / 3-hydroxybutyryl-CoA epimerase: BLSMQ_0970.
8. (3S)-3-Hydroxyadipyl-CoA <=> 3-Oxoadipyl-CoA. (3S)-3-Hydroxyadipyl-CoA + NAD+ <=> 3-Oxoadipyl-CoA + NADH + H+ (R06941, EC 1.1.1.157, 1.1.1.35). Catalysed by 3-hydroxybutyryl-CoA dehydrogenase: BLSMQ_0153, BLSMQ_1995; 3-hydroxyacyl-CoA dehydrogenase / enoyl-CoA hydratase / 3-hydroxybutyryl-CoA epimerase: BLSMQ_0970.
9. 3-Oxoadipyl-CoA <=> Succinyl-CoA. Succinyl-CoA + Acetyl-CoA <=> CoA + 3-Oxoadipyl-CoA (R00829, EC 2.3.1.16). Catalysed by acetyl-CoA acyltransferase: BLSMQ_2376.

Assimilatory sulfate reduction, sulfate => H2S (module M00176, partly present)
1. Sulfate <=> Adenylyl sulfate. ATP + Sulfate <=> Diphosphate + Adenylyl sulfate (R00529, EC 2.7.7.4). Catalysed by sulfate adenylyltransferase subunit 1: BLSMQ_1184; sulfate adenylyltransferase subunit 2: BLSMQ_1183.
2. Adenylyl sulfate <=> 3'-Phosphoadenylyl sulfate. Reaction R00509. No gene is listed for this step.
3. 3'-Phosphoadenylyl sulfate <=> Sulfite. Thioredoxin + 3'-Phosphoadenylyl sulfate <=> Thioredoxin disulfide + Sulfite + Adenosine 3',5'-bisphosphate (R02021, EC 1.8.4.8). Catalysed by phosphoadenosine phosphosulfate reductase: BLSMQ_1182.
4. Sulfite <=> Hydrogen sulfide. Hydrogen sulfide + 6 Oxidized ferredoxin + 3 H2O <=> Sulfite + 6 Reduced ferredoxin + 6 H+ (R00859, EC 1.8.7.1). Catalysed by sulfite reductase (ferredoxin): BLSMQ_1181.

Catechol ortho-cleavage, catechol => 3-oxoadipate (module M00568, partly present)
1. Catechol <=> cis,cis-Muconate. Reaction R00817. No gene is listed for this step.
2. cis,cis-Muconate <=> (S)-5-Oxo-2,5-dihydrofuran-2-acetate. Reaction R06989. No gene is listed for this step.
3. (S)-5-Oxo-2,5-dihydrofuran-2-acetate <=> 2-Oxo-2,3-dihydrofuran-5-acetate (R06990, EC 5.3.3.4). Catalysed by muconolactone D-isomerase: BLSMQ_0723.
4. 2-Oxo-2,3-dihydrofuran-5-acetate <=> 3-Oxoadipate. 2-Oxo-2,3-dihydrofuran-5-acetate + H2O <=> 3-Oxoadipate (R02991, EC 3.1.1.24). Catalysed by 3-oxoadipate enol-lactonase / 4-carboxymuconolactone decarboxylase: BLSMQ_0773.

Further reactions
* Acetyl-CoA <=> Malonyl-CoA. ATP + Acetyl-CoA + HCO3- <=> ADP + Orthophosphate + Malonyl-CoA (R00742, EC 6.4.1.2). Catalysed by acetyl-CoA/propionyl-CoA/long-chain acyl-CoA carboxylase, biotin carboxylase, biotin carboxyl carrier protein: BLSMQ_1540, BLSMQ_2801.
* 3-Hydroxypropionyl-CoA <=> Propenoyl-CoA. 3-Hydroxypropionyl-CoA <=> Propenoyl-CoA + H2O (R03045, EC 4.2.1.17). Catalysed by enoyl-CoA hydratase: BLSMQ_1273; 3-hydroxyacyl-CoA dehydrogenase / enoyl-CoA hydratase / 3-hydroxybutyryl-CoA epimerase: BLSMQ_0970.
* Propanoyl-CoA <=> (S)-Methylmalonyl-CoA. ATP + Propanoyl-CoA + HCO3- <=> ADP + Orthophosphate + (S)-Methylmalonyl-CoA (R01859, EC 6.4.1.3). Catalysed by acetyl-CoA/propionyl-CoA/long-chain acyl-CoA carboxylase, biotin carboxylase, biotin carboxyl carrier protein: BLSMQ_1540, BLSMQ_2801; propionyl-CoA/long-chain acyl-CoA carboxylase carboxyl transferase subunit: BLSMQ_1478.
* 2-Methylfumaryl-CoA <=> 3-Methylfumaryl-CoA (R09283, EC 5.4.1.3). Catalysed by 2-methylfumaryl-CoA isomerase: BLSMQ_0281.
* 3-Methylfumaryl-CoA <=> (3S)-Citramalyl-CoA. 3-Methylfumaryl-CoA + H2O <=> (3S)-Citramalyl-CoA (R09282, EC 4.2.1.153). Catalysed by 3-methylfumaryl-CoA hydratase: BLSMQ_0280.
* Crotonoyl-CoA <=> (S)-3-Hydroxybutanoyl-CoA. (S)-3-Hydroxybutanoyl-CoA <=> Crotonoyl-CoA + H2O (R03026, EC 4.2.1.17). Catalysed by enoyl-CoA hydratase: BLSMQ_1273; 3-hydroxyacyl-CoA dehydrogenase / enoyl-CoA hydratase / 3-hydroxybutyryl-CoA epimerase: BLSMQ_0970.
* (S)-3-Hydroxybutanoyl-CoA <=> Acetoacetyl-CoA. (S)-3-Hydroxybutanoyl-CoA + NAD+ <=> Acetoacetyl-CoA + NADH + H+ (R01975, EC 1.1.1.35). Catalysed by 3-hydroxyacyl-CoA dehydrogenase / enoyl-CoA hydratase / 3-hydroxybutyryl-CoA epimerase: BLSMQ_0970.
* Acetoacetyl-CoA <=> Acetyl-CoA. 2 Acetyl-CoA <=> CoA + Acetoacetyl-CoA (R00238, EC 2.3.1.16, 2.3.1.9). Catalysed by acetyl-CoA C-acetyltransferase: BLSMQ_0191, BLSMQ_0969, BLSMQ_1768, BLSMQ_2103, BLSMQ_3696; acetyl-CoA acyltransferase: BLSMQ_2376.
* Catechol <=> 2-Hydroxymuconate semialdehyde. Catechol + Oxygen <=> 2-Hydroxymuconate semialdehyde (R00816, EC 1.13.11.2). Catalysed by catechol 2,3-dioxygenase: BLSMQ_1378.
* 2-Hydroxy-2,4-pentadienoate <=> 4-Hydroxy-2-oxopentanoate. 2-Hydroxy-2,4-pentadienoate + H2O <=> 4-Hydroxy-2-oxopentanoate (R02601, EC 4.2.1.80). Catalysed by 2-keto-4-pentenoate hydratase: BLSMQ_0563.
* 4-Methylcatechol <=> 2-Hydroxy-5-methyl-cis,cis-muconic semialdehyde. 4-Methylcatechol + Oxygen <=> 2-Hydroxy-5-methyl-cis,cis-muconic semialdehyde (R05295, EC 1.13.11.2). Catalysed by catechol 2,3-dioxygenase: BLSMQ_1378.
* Oxaloacetate + Acetyl-CoA <=> Citrate. Citrate + CoA <=> Acetyl-CoA + H2O + Oxaloacetate (R00351, EC 2.3.3.1, 2.3.3.5). Catalysed by citrate synthase: BLSMQ_1672; 2-methylcitrate synthase: BLSMQ_1035.
* Isocitrate <=> Oxalosuccinate. Isocitrate + NADP+ <=> Oxalosuccinate + NADPH + H+ (R01899, EC 1.1.1.42). Catalysed by isocitrate dehydrogenase: BLSMQ_1654.
* Oxalosuccinate <=> 2-Oxoglutarate. Oxalosuccinate <=> 2-Oxoglutarate + CO2 (R00268, EC 1.1.1.42). Catalysed by isocitrate dehydrogenase: BLSMQ_1654.
* 2-Oxoglutarate <=> L-Glutamate. L-Glutamate + NADP+ + H2O <=> 2-Oxoglutarate + Ammonia + NADPH + H+ (R00248, EC 1.4.1.13, 1.4.1.3, 1.4.1.4). Catalysed by glutamate dehydrogenase (NAD(P)+): BLSMQ_2531; glutamate dehydrogenase (NADP+): BLSMQ_1279; glutamate synthase (NADPH) large chain: BLSMQ_2172; glutamate synthase (NADPH) small chain: BLSMQ_2171.
* 5-Aminopentanoate <=> 5-Oxopentanoate. 5-Aminopentanoate + 2-Oxoglutarate <=> 5-Oxopentanoate + L-Glutamate (R02274, EC 2.6.1.48). Catalysed by 4-aminobutyrate aminotransferase / (S)-3-amino-2-methylpropionate transaminase / 5-aminovalerate transaminase: BLSMQ_3327.
* 5-Oxopentanoate <=> Glutarate. 5-Oxopentanoate + NAD+ + H2O <=> Glutarate + NADH + H+ (R02401, EC 1.2.1.20). Catalysed by succinate-semialdehyde dehydrogenase / glutarate-semialdehyde dehydrogenase: BLSMQ_0014, BLSMQ_0091, BLSMQ_3177, BLSMQ_3195, BLSMQ_3693.
* (S)-2-Hydroxyglutarate <=> 2-Oxoglutarate. (S)-2-Hydroxyglutarate + Quinone <=> 2-Oxoglutarate + Hydroquinone (R12217, EC 1.1.5.13). Catalysed by (S)-2-hydroxyglutarate dehydrogenase: BLSMQ_3058.
* Glutaryl-CoA <=> Crotonoyl-CoA. Glutaryl-CoA + Electron-transferring flavoprotein <=> Crotonoyl-CoA + Reduced electron-transferring flavoprotein + CO2 (R02488, EC 1.3.8.6). Catalysed by glutaryl-CoA dehydrogenase: BLSMQ_0736, BLSMQ_2558.
* L-2-Aminoadipate 6-semialdehyde <=> L-2-Aminoadipate (R13037). Catalysed by L-aminoadipate-semialdehyde dehydrogenase: BLSMQ_1018.
* Glycine <=> L-Serine. 5,10-Methylenetetrahydrofolate + Glycine + H2O <=> Tetrahydrofolate + L-Serine (R00945, EC 2.1.2.1). Catalysed by glycine hydroxymethyltransferase: BLSMQ_1266.
* D-Glycerate <=> 2-Phospho-D-glycerate. D-Glycerate + ATP <=> 2-Phospho-D-glycerate + ADP (R08572, EC 2.7.1.165). Catalysed by glycerate 2-kinase: BLSMQ_0832.
* 2-Phospho-D-glycerate <=> Phosphoenolpyruvate. 2-Phospho-D-glycerate <=> Phosphoenolpyruvate + H2O (R00658, EC 4.2.1.11). Catalysed by enolase 1/2/3: BLSMQ_1314.
* trans-Cinnamate <=> cis-3-(3-Carboxyethenyl)-3,5-cyclohexadiene-1,2-diol. trans-Cinnamate + Oxygen + NADH + H+ <=> cis-3-(3-Carboxyethenyl)-3,5-cyclohexadiene-1,2-diol + NAD+ (R06783, EC 1.14.12.19). Catalysed by 3-phenylpropionate/trans-cinnamate dioxygenase ferredoxin reductase component: BLSMQ_0484, BLSMQ_1826; 3-phenylpropionate/trans-cinnamate dioxygenase ferredoxin component: BLSMQ_1931, BLSMQ_2137.
* p-Tolualdehyde <=> Toluate. p-Tolualdehyde + NADP+ + H2O <=> Toluate + NADPH + H+ (R05289, EC 1.2.1.28). Catalysed by benzaldehyde dehydrogenase (NAD): BLSMQ_0791.
* 2-Methylbenzaldehyde <=> o-Toluate. 2-Methylbenzaldehyde + NADP+ + H2O <=> o-Toluate + NADPH + H+ (R05663, EC 1.2.1.28). Catalysed by benzaldehyde dehydrogenase (NAD): BLSMQ_0791.
* 3-Methylbenzaldehyde <=> m-Methylbenzoate. 3-Methylbenzaldehyde + NADP+ + H2O <=> m-Methylbenzoate + NADPH + H+ (R05664, EC 1.2.1.28). Catalysed by benzaldehyde dehydrogenase (NAD): BLSMQ_0791.
* Acetate <=> Acetyl-CoA. ATP + Acetate + CoA <=> AMP + Diphosphate + Acetyl-CoA (R00235, EC 6.2.1.1). Catalysed by acetyl-CoA synthetase: BLSMQ_0940, BLSMQ_3832.
* Formate + Tetrahydrofolate <=> 10-Formyltetrahydrofolate. Tetrahydrofolate + Formate + ATP <=> ADP + Orthophosphate + 10-Formyltetrahydrofolate (R00943, EC 6.3.4.3). Catalysed by formate--tetrahydrofolate ligase: BLSMQ_3055.
* 10-Formyltetrahydrofolate <=> 5,10-Methenyltetrahydrofolate. 5,10-Methenyltetrahydrofolate + H2O <=> 10-Formyltetrahydrofolate + H+ (R01655, EC 3.5.4.9). Catalysed by methylenetetrahydrofolate dehydrogenase (NADP+) / methenyltetrahydrofolate cyclohydrolase: BLSMQ_1267.
* 5,10-Methenyltetrahydrofolate <=> 5,10-Methylenetetrahydrofolate. 5,10-Methylenetetrahydrofolate + NADP+ <=> 5,10-Methenyltetrahydrofolate + NADPH (R01220, EC 1.5.1.5). Catalysed by methylenetetrahydrofolate dehydrogenase (NADP+) / methenyltetrahydrofolate cyclohydrolase: BLSMQ_1267.
* 5,10-Methylenetetrahydrofolate <=> 5-Methyltetrahydrofolate. 5-Methyltetrahydrofolate + NAD+ <=> 5,10-Methylenetetrahydrofolate + NADH + H+ (R07168, EC 1.5.1.54). Catalysed by methylenetetrahydrofolate reductase (NADH): BLSMQ_0398, BLSMQ_1395.
* Coenzyme F420-0 <=> Coenzyme F420-1. Coenzyme F420-0 + GTP + L-Glutamate <=> Coenzyme F420-1 + GDP + Orthophosphate (R09399, EC 6.3.2.31). Catalysed by coenzyme F420-0:L-glutamate ligase / coenzyme F420-1:gamma-L-glutamate ligase: BLSMQ_1498.
* Coenzyme F420-1 <=> Coenzyme F420. Coenzyme F420-1 + GTP + L-Glutamate <=> Coenzyme F420 + GDP + Orthophosphate (R09400, EC 6.3.2.34). Catalysed by coenzyme F420-0:L-glutamate ligase / coenzyme F420-1:gamma-L-glutamate ligase: BLSMQ_1498.
* (2R)-3-Sulfolactate <=> 3-Sulfopyruvate. (2R)-3-Sulfolactate + NAD+ <=> 3-Sulfopyruvate + NADH + H+ (R07136, EC 1.1.1.37). Catalysed by malate dehydrogenase: BLSMQ_0526, BLSMQ_3097.
* 3-Sulfopyruvate <=> Sulfoacetaldehyde. 3-Sulfopyruvate <=> Sulfoacetaldehyde + CO2 (R05774, EC 4.1.1.79). Catalysed by sulfopyruvate decarboxylase subunit alpha: BLSMQ_0784; sulfopyruvate decarboxylase subunit beta: BLSMQ_0785.
* 2-Hydroxy-5-carboxymethylmuconate semialdehyde <=> 5-Carboxymethyl-2-hydroxymuconate. 2-Hydroxy-5-carboxymethylmuconate semialdehyde + NAD+ + H2O <=> 5-Carboxymethyl-2-hydroxymuconate + NADH + H+ (R04418, EC 1.2.1.60). Catalysed by 5-carboxymethyl-2-hydroxymuconic-semialdehyde dehydrogenase: BLSMQ_0806.
* D-Fructose 6-phosphate <=> D-Fructose 1,6-bisphosphate. ATP + D-Fructose 6-phosphate <=> ADP + D-Fructose 1,6-bisphosphate (R00756, EC 2.7.1.11). Catalysed by ATP-dependent phosphofructokinase / diphosphate-dependent phosphofructokinase: BLSMQ_1212.
* Ectoine <=> N(alpha)-Acetyl-L-2,4-diaminobutyrate. Ectoine + H2O <=> N(alpha)-Acetyl-L-2,4-diaminobutyrate (R09800, EC 3.5.4.44). Catalysed by ectoine hydrolase: BLSMQ_2278.
* 3-(Methylthio)acryloyl-CoA <=> Methanethiol + Acetaldehyde. 3-(Methylthio)acryloyl-CoA + 2 H2O <=> Acetaldehyde + Methanethiol + CoA + CO2 (R10936, EC 4.2.1.155). Catalysed by (methylthio)acryloyl-CoA hydratase: BLSMQ_1405.
* Benzaldehyde <=> Benzoate. Benzaldehyde + NAD+ + H2O <=> Benzoate + NADH + H+ (R01419, EC 1.2.1.28). Catalysed by benzaldehyde dehydrogenase (NAD): BLSMQ_0791.
* Acetaldehyde <=> Acetate. Acetaldehyde + NAD+ + H2O <=> Acetate + NADH + H+ (R00710, EC 1.2.1.3). Catalysed by aldehyde dehydrogenase (NAD+): BLSMQ_0684, BLSMQ_3246.
* Acetaldehyde <=> Acetate. Acetaldehyde + NADP+ + H2O <=> Acetate + NADPH + H+ (R00711, EC 1.2.1.-). Catalysed by aldehyde dehydrogenase: BLSMQ_0859, BLSMQ_1201.
* Glycolate <=> Glyoxylate. Glycolate + Oxygen <=> Glyoxylate + Hydrogen peroxide (R00475, EC 1.1.3.15). Catalysed by glycolate dehydrogenase FAD-linked subunit: BLSMQ_0843, BLSMQ_2514, BLSMQ_3776; glycolate dehydrogenase FAD-binding subunit: BLSMQ_2513; glycolate dehydrogenase iron-sulfur subunit: BLSMQ_2512.
* Glycolate <=> Glyoxylate. Glycolate + Acceptor <=> Glyoxylate + Reduced acceptor (R00476, EC 1.1.99.14). Catalysed by glycolate dehydrogenase FAD-linked subunit: BLSMQ_0843, BLSMQ_2514, BLSMQ_3776; glycolate dehydrogenase FAD-binding subunit: BLSMQ_2513; glycolate dehydrogenase iron-sulfur subunit: BLSMQ_2512.
* Succinate <=> Succinyl-CoA. Succinyl-CoA + Acetate <=> Acetyl-CoA + Succinate (R10343, EC 2.8.3.18). Catalysed by succinyl-CoA:acetate CoA-transferase: BLSMQ_1446.
* (S)-Malate <=> Glyoxylate. (S)-Malate + CoA <=> Acetyl-CoA + H2O + Glyoxylate (R00472, EC 2.3.3.9). Catalysed by malate synthase: BLSMQ_0411, BLSMQ_2515.
* Pyruvate <=> Phosphoenolpyruvate. ATP + Pyruvate <=> ADP + Phosphoenolpyruvate (R00200, EC 2.7.1.40). Catalysed by pyruvate kinase: BLSMQ_2170.
* Pyruvate <=> Acetyl-CoA. Pyruvate + CoA + NAD+ <=> Acetyl-CoA + CO2 + NADH + H+ (R00209, EC 1.2.1.104). Catalysed by pyruvate dehydrogenase E1 component: BLSMQ_0052, BLSMQ_0836, BLSMQ_1899; dihydrolipoyl dehydrogenase: BLSMQ_1970; pyruvate dehydrogenase E2 component (dihydrolipoyllysine-residue acetyltransferase): BLSMQ_1969.
* Pyruvate + Succinate semialdehyde <=> 2,4-Dihydroxyhept-2-enedioate. Succinate semialdehyde + Pyruvate <=> 2,4-Dihydroxyhept-2-enedioate (R01647, EC 4.1.2.52). Catalysed by 4-hydroxy-2-oxoheptanedioate aldolase: BLSMQ_0234, BLSMQ_0809.
* Succinate semialdehyde <=> Succinate. Succinate semialdehyde + NAD+ + H2O <=> Succinate + NADH + H+ (R00713, EC 1.2.1.16). Catalysed by succinate-semialdehyde dehydrogenase / glutarate-semialdehyde dehydrogenase: BLSMQ_0014, BLSMQ_0091, BLSMQ_3177, BLSMQ_3195, BLSMQ_3693.
* Succinate semialdehyde <=> Succinate. Succinate semialdehyde + NADP+ + H2O <=> Succinate + NADPH + H+ (R00714, EC 1.2.1.16, 1.2.1.79). Catalysed by succinate-semialdehyde dehydrogenase / glutarate-semialdehyde dehydrogenase: BLSMQ_0014, BLSMQ_0091, BLSMQ_3177, BLSMQ_3195, BLSMQ_3693.
* (S)-3-Hydroxybutanoyl-CoA <=> Acetoacetyl-CoA. (S)-3-Hydroxybutanoyl-CoA + NADP+ <=> Acetoacetyl-CoA + NADPH + H+ (R01976, EC 1.1.1.157). Catalysed by 3-hydroxybutyryl-CoA dehydrogenase: BLSMQ_0153, BLSMQ_1995.
